One subsystem of E. coli iJR904 (bioasp/meneco-pp), a genome-scale metabolic model of an organism or community that the file does not name: 15 reactions.
The model file names no subsystems; reactions are grouped by the subsystem or pathway that their identifiers have in BiGG, VMH, KEGG or MetaCyc, so a group may be only a fragment of its pathway.

- L-Aspartate 4-semialdehyde + NADP+ + Phosphate <-> H+ + NADPH + 4-Phospho-L-aspartate in the cytosol. Aspartate-semialdehyde dehydrogenase (EC 1.2.1.11), no gene assigned.
- asp-L + ATP C10H12N5O13P3 <-> ADP C10H12N5O10P2 + 4-Phospho-L-aspartate in the cytosol. Aspartate kinase (EC 2.7.2.4), no gene assigned.
- athr-L + NADP+ <-> L-2-Amino-3-oxobutanoate + H+ + NADPH in the cytosol. L-allo-threonine dehydrogenase (EC 1.1.1.381), no gene assigned.
- L-2-Amino-3-oxobutanoate + H+ -> CO2 + Aminoacetone in the cytosol. L-2-amino-3-oxobutanoate decarboxylation (spontaneous) (EC 1.1.1.381), no gene assigned.
- L-Aspartate 4-semialdehyde + Pyruvate -> 2,3-Dihydrodipicolinate + H+ + 2 H2O in the cytosol. Dihydrodipicolinate synthase, no gene assigned.
- 2,3-Dihydrodipicolinate + H+ + NADPH -> NADP+ + 2,3,4,5-Tetrahydrodipicolinate in the cytosol. Dihydrodipicolinate reductase (NADPH) (EC 1.3.1.26), no gene assigned.
- H2O + Succinyl-CoA + 2,3,4,5-Tetrahydrodipicolinate -> N-Succinyl-2-L-amino-6-oxoheptanedioate + CoA in the cytosol. Tetrahydrodipicolinate succinylase (EC 2.3.1.117), no gene assigned.
- 2-Oxoglutarate + N-Succinyl-LL-2,6-diaminoheptanedioate <-> glu-L + N-Succinyl-2-L-amino-6-oxoheptanedioate in the cytosol. Succinyldiaminopimelate transaminase (EC 2.6.1.17), no gene assigned.
- ATP C10H12N5O13P3 + hom-L -> ADP C10H12N5O10P2 + H+ + O-Phospho-L-homoserine in the cytosol. Homoserine kinase (EC 2.7.1.39), no gene assigned.
- H2O + O-Phospho-L-homoserine -> thr-L + Phosphate in the cytosol. Threonine synthase (EC 4.2.3.1), no gene assigned.
- H2O + L-Threonine O-3-phosphate -> Phosphate + thr-L in the periplasm. Phospho-L-threonine phosphatase (periplasmic) (EC 3.1.3), no gene assigned.
- H2O + N-Succinyl-LL-2,6-diaminoheptanedioate -> Succinate + 26dap-LL in the cytosol. Succinyl-diaminopimelate desuccinylase (EC 3.5.1.18), no gene assigned.
- 26dap-LL <-> Meso-2,6-Diaminoheptanedioate in the cytosol. Diaminopimelate epimerase (EC 5.1.1.7), no gene assigned.
- Meso-2,6-Diaminoheptanedioate + H+ -> CO2 + lys-L in the cytosol. Diaminopimelate decarboxylase (EC 4.1.1.20), no gene assigned.
- H+ + lys-L -> CO2 + 1,5-Diaminopentane in the cytosol. Lysine decarboxylase (EC 4.1.1.18), no gene assigned.

Subsystem: Threonine and Lysine Metabolism